One subsystem of Oribacterium_sp._P6A1_[OrispP6A1_FD]-draft (thh32/MiMiC2), a genome-scale metabolic model of Oribacterium sp. P6A1: 3 reactions and 1 gene.

1. L-Tryptophan:2-oxoglutarate aminotransferase, EC 2.6.1.1, 2.6.1.57, 2.6.1.27
   2-Oxoglutarate + L-Tryptophan ⇌ L-Glutamate + Indolepyruvate  (cytosol)
   Genes: scaffold00004_28732_29877

2. L-Phenylalanine:2-oxoglutarate aminotransferase, EC 2.6.1.1, 2.6.1.57, 2.6.1.27
   2-Oxoglutarate + L-Phenylalanine ⇌ L-Glutamate + Phenylpyruvate  (cytosol)
   Genes: scaffold00004_28732_29877

3. 5-Hydroxy-L-tryptophan:2-oxoglutarate aminotransferase, EC 2.6.1.1, 2.6.1.57, 2.6.1.27
   2-Oxoglutarate + 5-Hydroxy-L-tryptophan ⇌ L-Glutamate + 5-Hydroxyindolepyruvate  (cytosol)
   Genes: scaffold00004_28732_29877

Subsystem: L-phenylalanine degradation II (anaerobic)